# Degradation of aromatic compounds - Mangifera indica (mango)
KEGG pathway minc01220
Organism: Mangifera indica (mango) (Eukaryotes > Plants > Eudicots > Sumac family)
Projected from a reference pathway through KEGG orthologs, so not all of it need apply to this organism.
Class: Pathway map

Reactions:
  trans-Cinnamate => 4-Coumarate. trans-Cinnamate + [Reduced NADPH---hemoprotein reductase] + Oxygen <=> 4-Coumarate + [Oxidized NADPH---hemoprotein reductase] + H2O (R02253, EC 1.14.14.91). Catalysed by trans-cinnamate 4-monooxygenase: 123200117, 123211848.
  6-Hydroxyhexanoic acid => Adipate semialdehyde. 6-Hydroxyhexanoic acid + NADP+ <=> Adipate semialdehyde + NADPH + H+ (R05231, EC 1.1.1.2). Catalysed by alcohol dehydrogenase (NADP+): 123208251, 123208270, 123208277, 123208293, 123214009.
  1-Hydroxymethylnaphthalene => 1-Naphthaldehyde. 1-Hydroxymethylnaphthalene + NAD+ <=> 1-Naphthaldehyde + NADH + H+ (R06917, EC 1.1.1.1). Catalysed by S-(hydroxymethyl)glutathione dehydrogenase / alcohol dehydrogenase: 123202779, 123205514, 123216690, 123222397, 123229060, 123230222, 123230223.
  (2-Naphthyl)methanol => 2-Naphthaldehyde. (2-Naphthyl)methanol + NAD+ <=> 2-Naphthaldehyde + NADH + H+ (R06927, EC 1.1.1.1). Catalysed by S-(hydroxymethyl)glutathione dehydrogenase / alcohol dehydrogenase: 123202779, 123205514, 123216690, 123222397, 123229060, 123230222, 123230223.
  Cinnamoyl-CoA => p-Coumaroyl-CoA. Cinnamoyl-CoA + [Reduced NADPH---hemoprotein reductase] + Oxygen <=> p-Coumaroyl-CoA + [Oxidized NADPH---hemoprotein reductase] + H2O (R08815, EC 1.14.14.91). Catalysed by trans-cinnamate 4-monooxygenase: 123200117, 123211848.
